One subsystem of AGORA2 Salmonella enterica subsp enterica serovar Enteritidis str 648901 6 18, a genome-scale metabolic model of Salmonella enterica subsp enterica serovar Enteritidis str 648901 6 18, version 2.01: 3 reactions and 2 genes.

reaction | equation | compartment | EC | gene rule | PMID
3-Hydroxy-OPC4-CoA :NAD+ Oxidoreductase | 3-Hydroxy-OPC4-CoA + NAD+ <=> 3-Oxo-OPC4-CoA + H+ + NADH | cytosol | - | SEEE1616_RS33930 or SEEE1616_RS44060 | -
3-Hydroxy-OPC6-CoA:NAD+ Oxidoreductase | 3-Hydroxy-OPC6-CoA + NAD+ <=> 3-Oxo-OPC6-CoA + H+ + NADH | cytosol | - | SEEE1616_RS44060 or SEEE1616_RS33930 | -
3-Hydroxy-OPC8-CoA:NAD+ Oxidoreductase | 3-Hydroxy-OPC8-CoA + NAD+ <=> 3-Oxo-OPC8-CoA + H+ + NADH | cytosol | - | SEEE1616_RS33930 or SEEE1616_RS44060 | -

Genes: SEEE1616_RS33930, SEEE1616_RS44060

Subsystem: Fatty acid biosynthesis